One subsystem of P1_G5 (Mvgnu/glyclact), a genome-scale metabolic model of an organism or community that the file does not name: 3 reactions and 4 genes.
The model file names no subsystems; reactions are grouped by the subsystem or pathway that their identifiers have in BiGG, VMH, KEGG or MetaCyc, so a group may be only a fragment of its pathway.

reaction | equation | compartment | EC | gene rule | PMID
Pyruvate carboxylase | ATP + Bicarbonate + Pyruvate => ADP + H+ + Oxaloacetate + Phosphate | cytosol | 6.4.1.1 | IMGEGHBA_04030 | -
Pyruvate dehydrogenase (dihydrolipoamide dehydrogenase) reversible | Dihydrolipoamide + Nicotinamide adenine dinucleotide => H+ + Lipoamide + Nicotinamide adenine dinucleotide - reduced | cytosol | 1.8.1.4 | IMGEGHBA_00479 or IMGEGHBA_01263 | -
Oxoglutarate dehydrogenase (lipoamide) | 2-Oxoglutarate + H+ + Lipoamide <=> CO2 + S Succinyldihydrolipoamide | cytosol | 1.2.4.2 | IMGEGHBA_01268 | -

Genes: IMGEGHBA_01268, IMGEGHBA_04030, IMGEGHBA_00479, IMGEGHBA_01263

Subsystem: TCA cycle